One subsystem of Universal-model-MNXref-all (YunliEricHsieh/IMIC), a genome-scale metabolic model of an organism or community that the file does not name: 9438 reactions (part 32 of 38).
The model file names no subsystems; reactions are grouped by the subsystem or pathway that their identifiers have in BiGG, VMH, KEGG or MetaCyc, so a group may be only a fragment of its pathway.

7631. MNXR180350_e
   2-Acyl-1-(1-alkenyl)-sn-glycero-3-phosphate [cytosol] ⇌ 2-Acyl-1-(1-alkenyl)-sn-glycero-3-phosphate [extracellular space]

7632. MNXR180352_e
   glutamate [cytosol] ⇌ glutamate [extracellular space]

7633. MNXR180354_e
   3-oxotetradecanoyl-CoA [cytosol] ⇌ 3-oxotetradecanoyl-CoA [extracellular space]

7634. MNXR180356_e
   methyl salicylate [cytosol] ⇌ methyl salicylate [extracellular space]

7635. MNXR180357_e
   campest-4-en-3-one [cytosol] ⇌ campest-4-en-3-one [extracellular space]

7636. MNXR180358_e
   acrylonitrile [cytosol] ⇌ acrylonitrile [extracellular space]

7637. MNXR180361_e
   zymosterone [cytosol] ⇌ zymosterone [extracellular space]

7638. MNXR180363_e
   3-oxododecanoyl-CoA [cytosol] ⇌ 3-oxododecanoyl-CoA [extracellular space]

7639. MNXR180365_e
   3-aminopropanal [cytosol] ⇌ 3-aminopropanal [extracellular space]

7640. MNXR180367_e
   3-oxooctanoyl-CoA [cytosol] ⇌ 3-oxooctanoyl-CoA [extracellular space]

7641. MNXR180373_e
   3-oxo-3-phenylpropanoate [cytosol] ⇌ C07114 [extracellular space]

7642. MNXR180375_e
   Cellulose [cytosol] ⇌ Cellulose [extracellular space]

7643. MNXR180376_e
   1-(9Z,12Z,15Z-octadecatrienoyl)-2-hexadecanoyl-3-beta-D-galactosyl-sn-glycerol [cytosol] ⇌ 1-(9Z,12Z,15Z-octadecatrienoyl)-2-hexadecanoyl-3-beta-D-galactosyl-sn-glycerol [extracellular space]

7644. MNXR180377_e
   (E)-sinapoaldehyde [cytosol] ⇌ (E)-sinapoaldehyde [extracellular space]

7645. MNXR180378_e
   coproporphyrinogen III [cytosol] ⇌ coproporphyrinogen III [extracellular space]

7646. MNXR180379_e
   3-hydroxybenzyl alcohol [cytosol] ⇌ 3-hydroxybenzyl alcohol [extracellular space]

7647. MNXR180401_e
   H(+) [cytosol] + ADP [cytosol] + phosphate [cytosol] ⇌ ATP [cytosol] + H2O [extracellular space]

7648. MNXR180543_e
   CO2 [cytosol] ⇌ Extracellular Carbon Dioxide [extracellular space]

7649. MNXR180545_e
   Extracellular Oxygen [cytosol] ⇌ O2 [extracellular space]

7650. MNXR180553_e
   Mitochindrial Hydroxide [cytosol] + phosphate [extracellular space] ⇌ phosphate [cytosol] + H2O [extracellular space]

7651. MNXR180564_e
   aspartic acid [cytosol] + ATP [cytosol] ⇌ ADP [cytosol] + aspartic acid [extracellular space]

7652. MNXR180565_e
   aspartic acid [cytosol] + ATP [extracellular space] ⇌ aspartic acid [extracellular space] + ADP [extracellular space]

7653. MNXR180587_e
   (S)-1-pyrroline-5-carboxylate [cytosol] ⇌ (S)-1-pyrroline-5-carboxylate [extracellular space]

7654. MNXR180588_e
   N(2)-acetyl-L-ornithine [cytosol] ⇌ N(2)-acetyl-L-ornithine [extracellular space]

7655. MNXR180589_e
   (1S,2R)-1-C-(indol-3-yl)glycerol 3-phosphate [cytosol] ⇌ (1S,2R)-1-C-(indol-3-yl)glycerol 3-phosphate [extracellular space]

7656. MNXR180590_e
   (S)-4-amino-5-oxopentanoate [cytosol] ⇌ (S)-4-amino-5-oxopentanoate [extracellular space]

7657. MNXR180591_e
   L-ribulose 5-phosphate [cytosol] ⇌ L-ribulose 5-phosphate [extracellular space]

7658. MNXR180592_e
   1,3 Bisphosphoglycerate [cytosol] ⇌ 1,3 Bisphosphoglycerate [extracellular space]

7659. MNXR180594_e
   GTP [cytosol] + ADP [extracellular space] ⇌ ADP [cytosol] + GTP [extracellular space]

7660. MNXR180595_e
   ADP [cytosol] + Uracil Triphosphate [extracellular space] ⇌ Uracil Triphosphate [cytosol] + ADP [extracellular space]

7661. MNXR180597_e
   ADP [cytosol] + Deoxy-TTP [extracellular space] ⇌ Deoxy-TTP [cytosol] + ADP [extracellular space]

7662. MNXR180626_e
   hv [cytosol] ⇌ hv [extracellular space]

7663. MNXR180649_e
   linoleic acid (all cis C18:2) n-6 [cytosol] ⇌ linoleic acid (all cis C18:2) n-6 [extracellular space]

7664. MNXR180654_e
   1-[3-(dimethylamino)propyl]-1-(4-fluorophenyl)-1,3-dihydro-2-benzofuran-5-carbonitrile [cytosol] ⇌ 1-[3-(dimethylamino)propyl]-1-(4-fluorophenyl)-1,3-dihydro-2-benzofuran-5-carbonitrile [extracellular space]

7665. MNXR180655_e
   H(+) [cytosol] + ADP [cytosol] + phosphate [cytosol] + phosphatidylethanolamine (18:1(9Z)/18:1(9Z)) [extracellular space] ⇌ ATP [cytosol] + phosphatidylethanolamine (18:1(9Z)/18:1(9Z)) [cytosol] + H2O [cytosol]

7666. MNXR180656_e
   Thioguanine [cytosol] ⇌ Thioguanine [extracellular space]

7667. MNXR182364_e
   4 H(+) [cytosol] + 2 ubiquinone-9 [extracellular space] + 2 H2O [extracellular space] ⇌ 4 H(+) [extracellular space] + 2 ubiquinol-9 [extracellular space] + O2 [extracellular space]

7668. MNXR182365_e
   4 H(+) [cytosol] + 2 ubiquinol-10 [cytosol] + O2 [cytosol] ⇌ 2 ubiquinone-10 [cytosol] + 2 H2O [cytosol] + 4 H(+) [extracellular space]

7669. MNXR182510_e
   H(+) [cytosol] + ADP [cytosol] + phosphate [cytosol] + all-trans-heptaprenyl diphosphate [extracellular space] ⇌ ATP [cytosol] + all-trans-heptaprenyl diphosphate [cytosol] + H2O [cytosol]

7670. MNXR182514_e
   H(+) [cytosol] + ADP [cytosol] + phosphate [cytosol] + di-trans,octa-cis-undecaprenyl phosphate [extracellular space] ⇌ ATP [cytosol] + di-trans,octa-cis-undecaprenyl phosphate [cytosol] + H2O [cytosol]

7671. MNXR182515_e
   (2E,6E)-farnesyl diphosphate [cytosol] + H(+) [extracellular space] + ADP [extracellular space] + phosphate [extracellular space] ⇌ (2E,6E)-farnesyl diphosphate [extracellular space] + ATP [extracellular space] + H2O [extracellular space]

7672. MNXR191087_e
   (2E,6E)-farnesyl diphosphate [cytosol] ⇌ (2E,6E)-farnesyl diphosphate [extracellular space]

7673. MNXR182519_e
   di-trans,octa-cis-undecaprenyl diphosphate [cytosol] + H(+) [extracellular space] + ADP [extracellular space] + phosphate [extracellular space] ⇌ di-trans,octa-cis-undecaprenyl diphosphate [extracellular space] + ATP [extracellular space] + H2O [extracellular space]

7674. MNXR182535_e
   beta-D-GlcpNAc-(1->4)-beta-D-GlcpA [cytosol] ⇌ beta-D-GlcpNAc-(1->4)-beta-D-GlcpA [extracellular space]

7675. MNXR182546_e
   4-amino-2-methyl-5-(diphosphooxymethyl)pyrimidine [cytosol] ⇌ 4-amino-2-methyl-5-(diphosphooxymethyl)pyrimidine [extracellular space]

7676. MNXR182548_e
   H(+) [cytosol] + XMP [cytosol] ⇌ H(+) [extracellular space] + XMP [extracellular space]

7677. MNXR189018_e
   XMP [cytosol] ⇌ XMP [extracellular space]

7678. MNXR182549_e
   CMP-3-deoxy-alpha-D-manno-octulosonic acid [cytosol] ⇌ CMP-3-deoxy-alpha-D-manno-octulosonic acid [extracellular space]

7679. MNXR182550_e
   2-amino-4-hydroxypteridine [cytosol] ⇌ 2-amino-4-hydroxypteridine [extracellular space]

7680. MNXR182551_e
   6-hydroxymethyl-7,8-dihydropterin [cytosol] ⇌ 6-hydroxymethyl-7,8-dihydropterin [extracellular space]

7681. MNXR182552_e
   All-Folates [cytosol] ⇌ All-Folates [extracellular space]

7682. MNXR182553_e
   ACYL-COA [cytosol] ⇌ ACYL-COA [extracellular space]

7683. MNXR182684_e
   tRNA uridine [cytosol] ⇌ tRNA uridine [extracellular space]

7684. MNXR182689_e
   H(+) [cytosol] + tRNA uridine [cytosol] ⇌ H(+) [extracellular space] + tRNA uridine [extracellular space]

7685. MNXR182685_e
   hemeO [cytosol] ⇌ hemeO [extracellular space]

7686. MNXR182687_e
   H(+) [cytosol] + hemeO [cytosol] ⇌ H(+) [extracellular space] + hemeO [extracellular space]

7687. MNXR182686_e
   H(+) [cytosol] + beta-nicotinamide D-riboside [cytosol] + ADP [cytosol] + phosphate [cytosol] ⇌ ATP [cytosol] + H2O [cytosol] + beta-nicotinamide D-riboside [extracellular space]

7688. MNXR182688_e
   H(+) [cytosol] + beta-nicotinamide D-riboside [cytosol] ⇌ H(+) [extracellular space] + beta-nicotinamide D-riboside [extracellular space]

7689. MNXR188812_e
   beta-nicotinamide D-riboside [cytosol] ⇌ beta-nicotinamide D-riboside [extracellular space]

7690. MNXR182701_e
   O-(S-tetradecanoylpantetheine-4'-phosphoryl)-L-serine residue [cytosol] ⇌ O-(S-tetradecanoylpantetheine-4'-phosphoryl)-L-serine residue [extracellular space]

7691. MNXR182713_e
   tetrazolium violet [cytosol] ⇌ tetrazolium violet [extracellular space]

7692. MNXR182714_e
   Calcium DL-pantothenate [cytosol] ⇌ Calcium DL-pantothenate [extracellular space]

7693. MNXR182715_e
   iron (III) citrate [cytosol] ⇌ iron (III) citrate [extracellular space]

7694. MNXR182716_e
   crystal violet [cytosol] ⇌ crystal violet [extracellular space]

7695. MNXR182717_e
   sodium nitrate [cytosol] ⇌ sodium nitrate [extracellular space]

7696. MNXR182718_e
   Sulfamethazine [cytosol] ⇌ Sulfamethazine [extracellular space]

7697. MNXR182719_e
   sodium molybdate (anhydrous) [cytosol] ⇌ sodium molybdate (anhydrous) [extracellular space]

7698. MNXR182720_e
   5-ethylphenazine [cytosol] ⇌ 5-ethylphenazine [extracellular space]

7699. MNXR182721_e
   2,5-Diphenyl-3-(1-naphthyl)tetrazolium [cytosol] ⇌ 2,5-Diphenyl-3-(1-naphthyl)tetrazolium [extracellular space]

7700. MNXR182722_e
   (3,4-dichlorophenyl)methyl carbamimidothioate hydrochloride [cytosol] ⇌ (3,4-dichlorophenyl)methyl carbamimidothioate hydrochloride [extracellular space]

7701. MNXR182723_e
   copper(II) chloride [cytosol] ⇌ copper(II) chloride [extracellular space]

7702. MNXR182724_e
   D,L-Malic Acid [cytosol] ⇌ D,L-Malic Acid [extracellular space]

7703. MNXR182725_e
   glycerol 2-phosphate disodium salt [cytosol] ⇌ glycerol 2-phosphate disodium salt [extracellular space]

7704. MNXR182726_e
   L-Rhamnose monohydrate [cytosol] ⇌ L-Rhamnose monohydrate [extracellular space]

7705. MNXR182727_e
   copper(II) sulfate pentahydrate [cytosol] ⇌ copper(II) sulfate pentahydrate [extracellular space]

7706. MNXR182728_e
   iodonitrotetrazolium [cytosol] ⇌ iodonitrotetrazolium [extracellular space]

7707. MNXR182729_e
   propidium iodide [cytosol] ⇌ propidium iodide [extracellular space]

7708. MNXR182731_e
   sodium molybdate dihydrate [cytosol] ⇌ sodium molybdate dihydrate [extracellular space]

7709. MNXR182732_e
   zinc dichloride [cytosol] ⇌ zinc dichloride [extracellular space]

7710. MNXR182733_e
   PIPES sesquisodium salt [cytosol] ⇌ PIPES sesquisodium salt [extracellular space]

7711. MNXR182734_e
   Glycyl-D-aspartic Acid [cytosol] ⇌ Glycyl-D-aspartic Acid [extracellular space]

7712. MNXR182735_e
   Yeast extract [cytosol] ⇌ Yeast extract [extracellular space]

7713. MNXR182736_e
   sodium iodoacetate [cytosol] ⇌ sodium iodoacetate [extracellular space]

7714. MNXR182737_e
   sodium nitrite [cytosol] ⇌ sodium nitrite [extracellular space]

7715. MNXR182738_e
   3-[[(2S)-2,4-dihydroxy-3,3-dimethylbutanoyl]amino]propanoic acid [cytosol] ⇌ 3-[[(2S)-2,4-dihydroxy-3,3-dimethylbutanoyl]amino]propanoic acid [extracellular space]

7716. MNXR182739_e
   manganese(II) sulfate monohydrate [cytosol] ⇌ manganese(II) sulfate monohydrate [extracellular space]

7717. MNXR182740_e
   nickel chloride hexahydrate [cytosol] ⇌ nickel chloride hexahydrate [extracellular space]

7718. MNXR182741_e
   boric acid [cytosol] ⇌ boric acid [extracellular space]

7719. MNXR182742_e
   beta-D-glucuronamide [cytosol] ⇌ beta-D-glucuronamide [extracellular space]

7720. MNXR182743_e
   Cobalt (III) Ethylenediaminetetraacetic acid [cytosol] ⇌ Cobalt (III) Ethylenediaminetetraacetic acid [extracellular space]

7721. MNXR182744_e
   Adenine hydrochloride hydrate [cytosol] ⇌ Adenine hydrochloride hydrate [extracellular space]

7722. MNXR182745_e
   thallium(I) acetate [cytosol] ⇌ thallium(I) acetate [extracellular space]

7723. MNXR182746_e
   2-(N-morpholino)ethanesulfonic acid [cytosol] ⇌ 2-(N-morpholino)ethanesulfonic acid [extracellular space]

7724. MNXR182747_e
   iron(2+) sulfate heptahydrate [cytosol] ⇌ iron(2+) sulfate heptahydrate [extracellular space]

7725. MNXR182748_e
   azide anion [cytosol] ⇌ azide anion [extracellular space]

7726. MNXR182749_e
   D-Raffinose pentahydrate [cytosol] ⇌ D-Raffinose pentahydrate [extracellular space]

7727. MNXR182750_e
   D,L lactate [cytosol] ⇌ D,L lactate [extracellular space]

7728. MNXR182751_e
   furaltadone [cytosol] ⇌ furaltadone [extracellular space]

7729. MNXR182752_e
   Sodium DL-lactate [cytosol] ⇌ Sodium DL-lactate [extracellular space]

7730. MNXR182753_e
   calcium chloride dihydrate [cytosol] ⇌ calcium chloride dihydrate [extracellular space]

7731. MNXR182754_e
   potassium aluminium sulfate dodecahydrate [cytosol] ⇌ potassium aluminium sulfate dodecahydrate [extracellular space]

7732. MNXR182755_e
   Sodium fumarate dibasic [cytosol] ⇌ Sodium fumarate dibasic [extracellular space]

7733. MNXR182756_e
   Tryptone [cytosol] ⇌ Tryptone [extracellular space]

7734. MNXR182757_e
   iron dichloride tetrahydrate [cytosol] ⇌ iron dichloride tetrahydrate [extracellular space]

7735. MNXR182758_e
   syringaldehyde [cytosol] ⇌ syringaldehyde [extracellular space]

7736. MNXR182759_e
   magnesium dichloride hexahydrate [cytosol] ⇌ magnesium dichloride hexahydrate [extracellular space]

7737. MNXR182760_e
   methyl methanesulfonate [cytosol] ⇌ methyl methanesulfonate [extracellular space]

7738. MNXR182761_e
   L-Malic acid disodium salt monohydrate [cytosol] ⇌ L-Malic acid disodium salt monohydrate [extracellular space]

7739. MNXR182762_e
   4-hydroxyphenylpropionic acid [cytosol] ⇌ 4-hydroxyphenylpropionic acid [extracellular space]

7740. MNXR182763_e
   5-methyl-2'-deoxycytidine [cytosol] ⇌ 5-methyl-2'-deoxycytidine [extracellular space]

7741. MNXR182764_e
   colistin [cytosol] ⇌ colistin [extracellular space]

7742. MNXR182765_e
   3,5-dinitrobenzoic acid [cytosol] ⇌ 3,5-dinitrobenzoic acid [extracellular space]

7743. MNXR182766_e
   sodium dihydrogenphosphate [cytosol] ⇌ sodium dihydrogenphosphate [extracellular space]

7744. MNXR182767_e
   Sodium L-lactate [cytosol] ⇌ Sodium L-lactate [extracellular space]

7745. MNXR182768_e
   5-ethylphenazine [cytosol] ⇌ 5-ethylphenazine [extracellular space]

7746. MNXR182769_e
   phleomycin [cytosol] ⇌ phleomycin [extracellular space]

7747. MNXR182770_e
   Magnesium sulfate hepahydrate [cytosol] ⇌ Magnesium sulfate hepahydrate [extracellular space]

7748. MNXR182771_e
   Al+++ [cytosol] ⇌ Al+++ [extracellular space]

7749. MNXR182772_e
   pyridoxine hydrochloride [cytosol] ⇌ pyridoxine hydrochloride [extracellular space]

7750. MNXR182773_e
   sodium formate [cytosol] ⇌ sodium formate [extracellular space]

7751. MNXR182774_e
   mecillinam [cytosol] ⇌ mecillinam [extracellular space]

7752. MNXR182775_e
   sodium octanoate [cytosol] ⇌ sodium octanoate [extracellular space]

7753. MNXR182776_e
   D-Galacturonic acid monohydrate [cytosol] ⇌ D-Galacturonic acid monohydrate [extracellular space]

7754. MNXR182777_e
   disodium selenite [cytosol] ⇌ disodium selenite [extracellular space]

7755. MNXR182778_e
   (-)-epigallocatechin 3-gallate [cytosol] ⇌ (-)-epigallocatechin 3-gallate [extracellular space]

7756. MNXR182779_e
   sodium chloride [cytosol] ⇌ sodium chloride [extracellular space]

7757. MNXR182780_e
   cecropin b [cytosol] ⇌ cecropin b [extracellular space]

7758. MNXR182781_e
   calcium chloride [cytosol] ⇌ calcium chloride [extracellular space]

7759. MNXR182782_e
   ammonium nitrate [cytosol] ⇌ ammonium nitrate [extracellular space]

7760. MNXR182783_e
   potassium chloride [cytosol] ⇌ potassium chloride [extracellular space]

7761. MNXR182784_e
   pentasodium tripolyphosphate [cytosol] ⇌ pentasodium tripolyphosphate [extracellular space]

7762. MNXR182785_e
   nitrofurantoin [cytosol] ⇌ nitrofurantoin [extracellular space]

7763. MNXR182786_e
   copper(II) chloride dihydrate [cytosol] ⇌ copper(II) chloride dihydrate [extracellular space]

7764. MNXR182787_e
   sodium dodecyl sulfate [cytosol] ⇌ sodium dodecyl sulfate [extracellular space]

7765. MNXR182788_e
   2,2'-piperazine-1,4-diylbisethanesulfonate [cytosol] ⇌ 2,2'-piperazine-1,4-diylbisethanesulfonate [extracellular space]

7766. MNXR182789_e
   Sodium succinate dibasic hexahydrate [cytosol] ⇌ Sodium succinate dibasic hexahydrate [extracellular space]

7767. MNXR182790_e
   calcium nitrate [cytosol] ⇌ calcium nitrate [extracellular space]

7768. MNXR182791_e
   L-cysteine hydrochloride hydrate [cytosol] ⇌ L-cysteine hydrochloride hydrate [extracellular space]

7769. MNXR182792_e
   sodium bromide [cytosol] ⇌ sodium bromide [extracellular space]

7770. MNXR182793_e
   phosphorothioic O,O,O-acid [cytosol] ⇌ phosphorothioic O,O,O-acid [extracellular space]

7771. MNXR182794_e
   D-Trehalose dihydrate [cytosol] ⇌ D-Trehalose dihydrate [extracellular space]

7772. MNXR182795_e
   sodium thiophosphate [cytosol] ⇌ sodium thiophosphate [extracellular space]

7773. MNXR182796_e
   Trisodium citrate dihydrate [cytosol] ⇌ Trisodium citrate dihydrate [extracellular space]

7774. MNXR182797_e
   benzethonium chloride [cytosol] ⇌ benzethonium chloride [extracellular space]

7775. MNXR182798_e
   3-[[1,3-dihydroxy-2-(hydroxymethyl)propan-2-yl]amino]propane-1-sulfonic acid [cytosol] ⇌ 3-[[1,3-dihydroxy-2-(hydroxymethyl)propan-2-yl]amino]propane-1-sulfonic acid [extracellular space]

7776. MNXR182799_e
   furfural [cytosol] ⇌ furfural [extracellular space]

7777. MNXR182800_e
   Ethyl hydrogen sulfate [cytosol] ⇌ Ethyl hydrogen sulfate [extracellular space]

7778. MNXR182801_e
   Benzethonium [cytosol] ⇌ Benzethonium [extracellular space]

7779. MNXR182802_e
   18-crown-6 [cytosol] ⇌ 18-crown-6 [extracellular space]

7780. MNXR182803_e
   thiamine hydrochloride [cytosol] ⇌ thiamine hydrochloride [extracellular space]

7781. MNXR182804_e
   sodium sulfite [cytosol] ⇌ sodium sulfite [extracellular space]

7782. MNXR182805_e
   Glycylaspartic acid [cytosol] ⇌ Glycylaspartic acid [extracellular space]

7783. MNXR182806_e
   L-Glutamic acid monopotassium salt monohydrate [cytosol] ⇌ L-Glutamic acid monopotassium salt monohydrate [extracellular space]

7784. MNXR182807_e
   Sodium hypochloride [cytosol] ⇌ Sodium hypochloride [extracellular space]

7785. MNXR182808_e
   sodium pyruvate [cytosol] ⇌ sodium pyruvate [extracellular space]

7786. MNXR182809_e
   sodium arsenate [cytosol] ⇌ sodium arsenate [extracellular space]

7787. MNXR182810_e
   Casamino acids [cytosol] ⇌ Casamino acids [extracellular space]

7788. MNXR182811_e
   parabanic acid [cytosol] ⇌ parabanic acid [extracellular space]

7789. MNXR182812_e
   manganese(II) chloride tetrahydrate [cytosol] ⇌ manganese(II) chloride tetrahydrate [extracellular space]

7790. MNXR182813_e
   thioridazine [cytosol] ⇌ thioridazine [extracellular space]

7791. MNXR182814_e
   sodium propionate [cytosol] ⇌ sodium propionate [extracellular space]

7792. MNXR182815_e
   4-oxopentanoate [cytosol] ⇌ 4-oxopentanoate [extracellular space]

7793. MNXR182816_e
   cobalt chloride hexahydrate [cytosol] ⇌ cobalt chloride hexahydrate [extracellular space]

7794. MNXR182817_e
   Carbonyl cyanide 4-(trifluoromethoxy)phenylhydrazone [cytosol] ⇌ Carbonyl cyanide 4-(trifluoromethoxy)phenylhydrazone [extracellular space]

7795. MNXR182818_e
   L-glutathione [cytosol] ⇌ L-glutathione [extracellular space]

7796. MNXR182819_e
   iron dichloride [cytosol] ⇌ iron dichloride [extracellular space]

7797. MNXR182820_e
   D-Glucose 6-phosphate sodium salt [cytosol] ⇌ D-Glucose 6-phosphate sodium salt [extracellular space]

7798. MNXR182821_e
   sodium cholate [cytosol] ⇌ sodium cholate [extracellular space]

7799. MNXR182822_e
   disodium L-tyrosinate [cytosol] ⇌ disodium L-tyrosinate [extracellular space]

7800. MNXR182823_e
   D-xylo-Hex-5-ulosonic acid potassium salt [cytosol] ⇌ D-xylo-Hex-5-ulosonic acid potassium salt [extracellular space]

7801. MNXR182824_e
   sodium butyrate [cytosol] ⇌ sodium butyrate [extracellular space]

7802. MNXR182825_e
   D-Gluconic acid sodium salt [cytosol] ⇌ D-Gluconic acid sodium salt [extracellular space]

7803. MNXR182826_e
   Potassium oxalate monohydrate [cytosol] ⇌ Potassium oxalate monohydrate [extracellular space]

7804. MNXR182827_e
   Putrescine Dihydrochloride [cytosol] ⇌ Putrescine Dihydrochloride [extracellular space]

7805. MNXR182828_e
   iron trichloride [cytosol] ⇌ iron trichloride [extracellular space]

7806. MNXR182829_e
   5-fluoroorotate [cytosol] ⇌ 5-fluoroorotate [extracellular space]

7807. MNXR182830_e
   zinc sulfate heptahydrate [cytosol] ⇌ zinc sulfate heptahydrate [extracellular space]

7808. MNXR182831_e
   disodium selenite pentahydrate [cytosol] ⇌ disodium selenite pentahydrate [extracellular space]

7809. MNXR182832_e
   sodium thiosulfate [cytosol] ⇌ sodium thiosulfate [extracellular space]

7810. MNXR182833_e
   iodoacetic acid [cytosol] ⇌ iodoacetic acid [extracellular space]

7811. MNXR182834_e
   cobalt dichloride [cytosol] ⇌ cobalt dichloride [extracellular space]

7812. MNXR182835_e
   a-Ketoglutaric acid disodium salt hydrate [cytosol] ⇌ a-Ketoglutaric acid disodium salt hydrate [extracellular space]

7813. MNXR182836_e
   2-(4-Iodophenyl)-3-(4-nitrophenyl)-5-phenyl-2H-tetrazolium [cytosol] ⇌ 2-(4-Iodophenyl)-3-(4-nitrophenyl)-5-phenyl-2H-tetrazolium [extracellular space]

7814. MNXR182837_e
   ammonium chloride [cytosol] ⇌ ammonium chloride [extracellular space]

7815. MNXR182838_e
   Carnitine Hydrochloride [cytosol] ⇌ Carnitine Hydrochloride [extracellular space]

7816. MNXR182839_e
   sodium azide [cytosol] ⇌ sodium azide [extracellular space]

7817. MNXR182840_e
   propidium [cytosol] ⇌ propidium [extracellular space]

7818. MNXR182841_e
   D-Maltose monohydrate [cytosol] ⇌ D-Maltose monohydrate [extracellular space]

7819. MNXR182842_e
   Sodium D-lactate [cytosol] ⇌ Sodium D-lactate [extracellular space]

7820. MNXR182843_e
   D-Glucosamine Hydrochloride [cytosol] ⇌ D-Glucosamine Hydrochloride [extracellular space]

7821. MNXR182844_e
   5,6-dihydrouracil [cytosol] ⇌ 5,6-dihydrouracil [extracellular space]

7822. MNXR182849_e
   S-adenosyl-4-methylsulfanyl-2-oxobutanoate [cytosol] ⇌ S-adenosyl-4-methylsulfanyl-2-oxobutanoate [extracellular space]

7823. MNXR182853_e
   ubiquinol-9 [cytosol] ⇌ ubiquinol-9 [extracellular space]

7824. MNXR183687_e
   Polymyxins [cytosol] + H(+) [extracellular space] + ADP [extracellular space] + phosphate [extracellular space] ⇌ Polymyxins [extracellular space] + ATP [extracellular space] + H2O [extracellular space]

7825. MNXR183708_e
   a 1,2-diacyl-3-O-(beta-D-Glc-(1->6)-beta-D-Glc)-sn-glycerol [cytosol] ⇌ a 1,2-diacyl-3-O-(beta-D-Glc-(1->6)-beta-D-Glc)-sn-glycerol [extracellular space]

7826. MNXR184066_e
   methyl-O-4-beta-D-GlcA-(1->4)-alpha-D-GalA-(1->4)-beta-D-GlcA-(1->4)-beta-D-Glc-DolP [cytosol] ⇌ methyl-O-4-beta-D-GlcA-(1->4)-alpha-D-GalA-(1->4)-beta-D-GlcA-(1->4)-beta-D-Glc-DolP [extracellular space]

7827. MNXR184257_e
   Chitodextrins [cytosol] ⇌ Chitodextrins [extracellular space]

7828. MNXR184402_e
   H(+) [cytosol] + ADP [cytosol] + phosphate [cytosol] + (glutathion-S-yl)-bimane [extracellular space] ⇌ ATP [cytosol] + (glutathion-S-yl)-bimane [cytosol] + H2O [cytosol]

7829. MNXR184417_e
   H(+) [cytosol] + ADP [cytosol] + phosphate [cytosol] + lipooligosaccharide [extracellular space] ⇌ ATP [cytosol] + lipooligosaccharide [cytosol] + H2O [cytosol]

7830. MNXR184486_e
   thiamine triphosphate [cytosol] + H2O [cytosol] ⇌ H(+) [cytosol] + thiamine diphosphate [cytosol] + phosphate [cytosol] + H(+) [extracellular space]

7831. MNXR146542_e
   2 H(+) [cytosol] + thiamine diphosphate [cytosol] + 2 H2O [extracellular space] ⇌ 2 H2O [cytosol] + 2 H(+) [extracellular space] + thiamine diphosphate [extracellular space]

7832. MNXR146543_e
   thiamine diphosphate [cytosol] + 2 H2O [extracellular space] ⇌ 2 H2O [cytosol] + thiamine diphosphate [extracellular space]

7833. MNXR146544_e
   thiamine diphosphate [cytosol] ⇌ thiamine diphosphate [extracellular space]

7834. MNXR184846_e
   H(+) [cytosol] + ADP [cytosol] + phosphate [cytosol] + 3-(glutathion-S-yl)-3-methylhexan-1-ol [extracellular space] ⇌ ATP [cytosol] + 3-(glutathion-S-yl)-3-methylhexan-1-ol [cytosol] + H2O [cytosol]

7835. MNXR184854_e
   hn [cytosol] + a reduced plastocyanin [cytosol] + Oxidized-ferredoxins [extracellular space] ⇌ an oxidized plastocyanin [cytosol] + Reduced-ferredoxins [extracellular space]

7836. MNXR185525_e
   Poly-beta-D-Mannuronate [cytosol] ⇌ Poly-beta-D-Mannuronate [extracellular space]

7837. MNXR185560_e
   H(+) [cytosol] + calcium hydrogenphosphate [cytosol] ⇌ H(+) [extracellular space] + calcium hydrogenphosphate [extracellular space]

7838. MNXR185574_e
   H(+) [cytosol] + ADP [cytosol] + phosphate [cytosol] + S-Substituted-Glutathione [extracellular space] ⇌ ATP [cytosol] + S-Substituted-Glutathione [cytosol] + H2O [cytosol]

7839. MNXR185707_e
   H(+) [cytosol] + magnesium hydrogen orthophosphate [cytosol] ⇌ H(+) [extracellular space] + magnesium hydrogen orthophosphate [extracellular space]

7840. MNXR185750_e
   1,2-diacyl-sn-glycero-3-phospho-1'-(3'-O-L-lysyl)-sn-glycerol [cytosol] ⇌ 1,2-diacyl-sn-glycero-3-phospho-1'-(3'-O-L-lysyl)-sn-glycerol [extracellular space]

7841. MNXR185894_e
   H(+) [cytosol] + Aminoalkylphosphonates [cytosol] + ADP [cytosol] + phosphate [cytosol] ⇌ ATP [cytosol] + H2O [cytosol] + Aminoalkylphosphonates [extracellular space]

7842. MNXR185995_e
   H(+) [cytosol] + cetylpyridinium [extracellular space] ⇌ cetylpyridinium [cytosol] + H(+) [extracellular space]

7843. MNXR186008_e
   CPD0-1192 [cytosol] ⇌ CPD0-1192 [extracellular space]

7844. MNXR186058_e
   H(+) [cytosol] + ADP [cytosol] + phosphate [cytosol] + cefoperazone [extracellular space] ⇌ ATP [cytosol] + cefoperazone [cytosol] + H2O [cytosol]

7845. MNXR186254_e
   3,6-diamino-10-methylacridinium chloride [cytosol] ⇌ 3,6-diamino-10-methylacridinium chloride [extracellular space]

7846. MNXR186350_e
   Peptides-holder [cytosol] + H(+) [extracellular space] + ADP [extracellular space] + phosphate [extracellular space] ⇌ Peptides-holder [extracellular space] + ATP [extracellular space] + H2O [extracellular space]

7847. MNXR186763_e
   Lysophosphatidylglycerols [cytosol] ⇌ Lysophosphatidylglycerols [extracellular space]

7848. MNXR186899_e
   4,6-pyruvyl-beta-D-galactosyl-(1->4)-beta-D-glucoronosyl-(1->3)-beta-D-galactosyl-(1->4)-beta-L-fucosyl-(1->4)-3-O-acetyl-alpha-L-fucosyl-(1->3)-beta-D-glucosyl-diphosphoundecaprenol [cytosol] ⇌ 4,6-pyruvyl-beta-D-galactosyl-(1->4)-beta-D-glucoronosyl-(1->3)-beta-D-galactosyl-(1->4)-beta-L-fucosyl-(1->4)-3-O-acetyl-alpha-L-fucosyl-(1->3)-beta-D-glucosyl-diphosphoundecaprenol [extracellular space]

7849. MNXR186978_e
   hexane [cytosol] ⇌ hexane [extracellular space]

7850. MNXR186990_e
   a gentamycin [cytosol] ⇌ a gentamycin [extracellular space]

7851. MNXR187002_e
   H(+) [cytosol] + ADP [cytosol] + Glycerophosphodiesters [cytosol] + phosphate [cytosol] ⇌ ATP [cytosol] + H2O [cytosol] + Glycerophosphodiesters [extracellular space]

7852. MNXR187039_e
   Erythromycins [cytosol] ⇌ Erythromycins [extracellular space]

7853. MNXR187189_e
   H(+) [cytosol] + zinc hydrogenphosphate [cytosol] ⇌ H(+) [extracellular space] + zinc hydrogenphosphate [extracellular space]

7854. MNXR187210_e
   Acetylated-Alginate [cytosol] ⇌ Acetylated-Alginate [extracellular space]

7855. MNXR187291_e
   H(+) [cytosol] + Cobalamins [cytosol] + ADP [cytosol] + phosphate [cytosol] ⇌ ATP [cytosol] + H2O [cytosol] + Cobalamins [extracellular space]

7856. MNXR187366_e
   2 H(+) [cytosol] + dequalinium [extracellular space] ⇌ dequalinium [cytosol] + 2 H(+) [extracellular space]

7857. MNXR187367_e
   H(+) [cytosol] + bicozamycin [extracellular space] ⇌ bicozamycin [cytosol] + H(+) [extracellular space]

7858. MNXR187403_e
   Inorganic-Compounds [cytosol] ⇌ Inorganic-Compounds [extracellular space]

7859. MNXR187450_e
   Aromatics [cytosol] ⇌ Aromatics [extracellular space]

7860. MNXR187710_e
   H(+) [cytosol] + ADP [cytosol] + Alkanesulfonate [cytosol] + phosphate [cytosol] ⇌ ATP [cytosol] + H2O [cytosol] + Alkanesulfonate [extracellular space]

7861. MNXR187895_e
   H(+) [cytosol] + ADP [cytosol] + phosphate [cytosol] + Bacitracin [extracellular space] ⇌ ATP [cytosol] + Bacitracin [cytosol] + H2O [cytosol]

7862. MNXR188049_e
   2-ACYL-GPE [cytosol] ⇌ 2-ACYL-GPE [extracellular space]

7863. MNXR188083_e
   Ectoine [cytosol] ⇌ Ectoine [extracellular space]

7864. MNXR188085_e
   H(+) [cytosol] + Ectoine [cytosol] + ADP [cytosol] + phosphate [cytosol] ⇌ ATP [cytosol] + H2O [cytosol] + Ectoine [extracellular space]

7865. MNXR188084_e
   L-ectoine [cytosol] ⇌ L-ectoine [extracellular space]

7866. MNXR188086_e
   H(+) [cytosol] + L-ectoine [cytosol] + ADP [cytosol] + phosphate [cytosol] ⇌ ATP [cytosol] + H2O [cytosol] + L-ectoine [extracellular space]

7867. MNXR188087_e
   Galactocerebroside (homo sapiens) [cytosol] ⇌ Galactocerebroside (homo sapiens) [extracellular space]

7868. MNXR188088_e
   a beta-D-galactosyl-(1<->1')-N-acylsphing-4-enine [cytosol] ⇌ a beta-D-galactosyl-(1<->1')-N-acylsphing-4-enine [extracellular space]

7869. MNXR188103_e
   H(+) [cytosol] + GDP [extracellular space] ⇌ GDP [cytosol] + H(+) [extracellular space]

7870. MNXR188105_e
   GDP [cytosol] ⇌ GDP [extracellular space]

7871. MNXR188127_e
   H(+) [cytosol] + D-glucuronate [cytosol] ⇌ H(+) [extracellular space] + D-glucuronate [extracellular space]

7872. MNXR188129_e
   D-glucuronate [cytosol] ⇌ D-glucuronate [extracellular space]

7873. MNXR188181_e
   H(+) [cytosol] + GTP [cytosol] + GDP [extracellular space] ⇌ GDP [cytosol] + H(+) [extracellular space] + GTP [extracellular space]

7874. MNXR188183_e
   GTP [cytosol] ⇌ GTP [extracellular space]

7875. MNXR188221_e
   (3S)-hydroxydecanoyl-CoA [cytosol] ⇌ (3S)-hydroxydecanoyl-CoA [extracellular space]

7876. MNXR188223_e
   (2E)-hexadecenoyl-CoA [cytosol] ⇌ (2E)-hexadecenoyl-CoA [extracellular space]

7877. MNXR188225_e
   (3S)-3-hydroxydodecanoyl-CoA [cytosol] ⇌ (3S)-3-hydroxydodecanoyl-CoA [extracellular space]

7878. MNXR188227_e
   (3R)-hydroxyhexadecanoyl-CoA [cytosol] ⇌ (3R)-hydroxyhexadecanoyl-CoA [extracellular space]

7879. MNXR188228_e
   (3S)-hydroxyhexadecanoyl-CoA [cytosol] ⇌ (3S)-hydroxyhexadecanoyl-CoA [extracellular space]

7880. MNXR188233_e
   (3S)-hydroxy-3-methylglutaryl-CoA [cytosol] ⇌ (3S)-hydroxy-3-methylglutaryl-CoA [extracellular space]

7881. MNXR188243_e
   (3S)-hydroxytetradecanoyl-CoA [cytosol] ⇌ (3S)-hydroxytetradecanoyl-CoA [extracellular space]

7882. MNXR188291_e
   alpha-Kdo-(2->4)-alpha-Kdo-(2->6)-lipid IVA [cytosol] + H(+) [extracellular space] + ADP [extracellular space] + phosphate [extracellular space] ⇌ alpha-Kdo-(2->4)-alpha-Kdo-(2->6)-lipid IVA [extracellular space] + ATP [extracellular space] + H2O [extracellular space]

7883. MNXR188293_e
   alpha-Kdo-(2->4)-alpha-Kdo-(2->6)-lipid IVA [cytosol] ⇌ alpha-Kdo-(2->4)-alpha-Kdo-(2->6)-lipid IVA [extracellular space]

7884. MNXR188323_e
   tetracosanoyl-CoA [cytosol] + H(+) [extracellular space] + ADP [extracellular space] + phosphate [extracellular space] ⇌ tetracosanoyl-CoA [extracellular space] + ATP [extracellular space] + H2O [extracellular space]

7885. MNXR188325_e
   tetracosanoyl-CoA [cytosol] ⇌ tetracosanoyl-CoA [extracellular space]

7886. MNXR188341_e
   H(+) [cytosol] + alpha-maltohexaose [cytosol] + ADP [cytosol] + phosphate [cytosol] ⇌ ATP [cytosol] + H2O [cytosol] + alpha-maltohexaose [extracellular space]

7887. MNXR188343_e
   alpha-maltohexaose [cytosol] ⇌ alpha-maltohexaose [extracellular space]

7888. MNXR188345_e
   H(+) [cytosol] + alpha-maltopentaose [cytosol] + ADP [cytosol] + phosphate [cytosol] ⇌ ATP [cytosol] + H2O [cytosol] + alpha-maltopentaose [extracellular space]

7889. MNXR188347_e
   alpha-maltopentaose [cytosol] ⇌ alpha-maltopentaose [extracellular space]

7890. MNXR188409_e
   1D-myo-inositol 1,4,5-trisphosphate [cytosol] ⇌ 1D-myo-inositol 1,4,5-trisphosphate [extracellular space]

7891. MNXR188415_e
   1D-myo-inositol hexakisphosphate [cytosol] ⇌ 1D-myo-inositol hexakisphosphate [extracellular space]

7892. MNXR188507_e
   nifedipine [cytosol] ⇌ nifedipine [extracellular space]

7893. MNXR188508_e
   testosterone [cytosol] ⇌ testosterone [extracellular space]

7894. MNXR188609_e
   hexadecanoate [cytosol] + ATP [extracellular space] + CoA [extracellular space] ⇌ diphosphate [extracellular space] + hexadecanoyl-CoA [extracellular space] + AMP [extracellular space]

7895. MNXR188676_e
   hexadecanoyl-CoA [cytosol] ⇌ hexadecanoyl-CoA [extracellular space]

7896. MNXR190974_e
   H(+) [cytosol] + hexadecanoyl-CoA [cytosol] + ADP [cytosol] + phosphate [cytosol] ⇌ ATP [cytosol] + H2O [cytosol] + hexadecanoyl-CoA [extracellular space]

7897. MNXR190976_e
   hexadecanoyl-CoA [cytosol] + H(+) [extracellular space] + ADP [extracellular space] + phosphate [extracellular space] ⇌ hexadecanoyl-CoA [extracellular space] + ATP [extracellular space] + H2O [extracellular space]

7898. MNXR191010_e
   H(+) [cytosol] + hexadecanoate [cytosol] + ATP [extracellular space] + CoA [extracellular space] ⇌ H(+) [extracellular space] + diphosphate [extracellular space] + hexadecanoyl-CoA [extracellular space] + AMP [extracellular space]

7899. MNXR188619_e
   adenosine 3',5'-bisphosphate [cytosol] ⇌ adenosine 3',5'-bisphosphate [extracellular space]

7900. MNXR188611_e
   adenosine 3',5'-bisphosphate [cytosol] + 3'-phosphoadenylyl sulfate [extracellular space] ⇌ 3'-phosphoadenylyl sulfate [cytosol] + adenosine 3',5'-bisphosphate [extracellular space]

7901. MNXR188617_e
   3'-phosphoadenylyl sulfate [cytosol] ⇌ 3'-phosphoadenylyl sulfate [extracellular space]

7902. MNXR188706_e
   5-phospho-alpha-D-ribose 1-diphosphate [cytosol] ⇌ 5-phospho-alpha-D-ribose 1-diphosphate [extracellular space]

7903. MNXR188744_e
   alpha-D-ribose 5-phosphate [cytosol] ⇌ alpha-D-ribose 5-phosphate [extracellular space]

7904. MNXR188852_e
   sphinganine 1-phosphate [cytosol] ⇌ sphinganine 1-phosphate [extracellular space]

7905. MNXR188928_e
   H(+) [cytosol] + alpha,alpha-trehalose [cytosol] + ADP [cytosol] + phosphate [cytosol] ⇌ ATP [cytosol] + H2O [cytosol] + alpha,alpha-trehalose [extracellular space]

7906. MNXR188932_e
   H(+) [cytosol] + alpha,alpha-trehalose [cytosol] ⇌ H(+) [extracellular space] + alpha,alpha-trehalose [extracellular space]

7907. MNXR188934_e
   alpha,alpha-trehalose [cytosol] ⇌ alpha,alpha-trehalose [extracellular space]

7908. MNXR188958_e
   UDP [cytosol] ⇌ UDP [extracellular space]

7909. MNXR189016_e
   Hnifedipine c [cytosol] ⇌ Hnifedipine c [extracellular space]

7910. MNXR189017_e
   19-hydroxytestosterone [cytosol] ⇌ 19-hydroxytestosterone [extracellular space]

7911. MNXR189020_e
   (25R)-cholest-5-ene-3beta,26-diol [cytosol] ⇌ (25R)-cholest-5-ene-3beta,26-diol [extracellular space]

7912. MNXR189026_e
   H(+) [cytosol] + xanthosine [cytosol] ⇌ H(+) [extracellular space] + xanthosine [extracellular space]

7913. MNXR189028_e
   xanthosine [cytosol] ⇌ xanthosine [extracellular space]

7914. MNXR189081_e
   3,3',5'-triiodothyronine [cytosol] ⇌ 3,3',5'-triiodothyronine [extracellular space]

7915. MNXR189337_e
   cob(I)alamin [cytosol] ⇌ cob(I)alamin [extracellular space]

7916. MNXR190762_e
   H(+) [cytosol] + cob(I)alamin [cytosol] + ADP [cytosol] + phosphate [cytosol] ⇌ ATP [cytosol] + H2O [cytosol] + cob(I)alamin [extracellular space]

7917. MNXR189523_e
   (2S)-2-acetolactate [cytosol] ⇌ (2S)-2-acetolactate [extracellular space]

7918. MNXR190648_e
   H(+) [cytosol] + (2S)-2-acetolactate [cytosol] ⇌ H(+) [extracellular space] + (2S)-2-acetolactate [extracellular space]

7919. MNXR189527_e
   5'-deoxyadenosine [cytosol] ⇌ 5'-deoxyadenosine [extracellular space]

7920. MNXR189568_e
   Dolichyl beta-D-glucosyl phosphate, human uterine homolog [cytosol] ⇌ Dolichyl beta-D-glucosyl phosphate, human uterine homolog [extracellular space]

7921. MNXR189569_e
   Dolichyl beta-D-glucosyl phosphate [cytosol] ⇌ Dolichyl beta-D-glucosyl phosphate [extracellular space]

7922. MNXR189570_e
   3-beta-D-galactosyl-sn-glycerol [cytosol] ⇌ 3-beta-D-galactosyl-sn-glycerol [extracellular space]

7923. MNXR189571_e
   Galactosylglycerol [cytosol] ⇌ Galactosylglycerol [extracellular space]

7924. MNXR189572_e
   GM2-pool [cytosol] ⇌ GM2-pool [extracellular space]

7925. MNXR189573_e
   Ganglioside GM2 (homo sapiens) [cytosol] ⇌ Ganglioside GM2 (homo sapiens) [extracellular space]

7926. MNXR189574_e
   Ganglioside GM1 (homo sapiens) [cytosol] ⇌ Ganglioside GM1 (homo sapiens) [extracellular space]

7927. MNXR189575_e
   GM1-pool [cytosol] ⇌ GM1-pool [extracellular space]

7928. MNXR189577_e
   Aerobactin [cytosol] ⇌ Aerobactin [extracellular space]

7929. MNXR190706_e
   H(+) [cytosol] + Aerobactin [cytosol] + ADP [cytosol] + phosphate [cytosol] ⇌ ATP [cytosol] + H2O [cytosol] + Aerobactin [extracellular space]

7930. MNXR189578_e
   malonyl-CoA [cytosol] ⇌ malonyl-CoA [extracellular space]

7931. MNXR189600_e
   CDP-ethanolamine [cytosol] ⇌ CDP-ethanolamine [extracellular space]

7932. MNXR189602_e
   1D-myo-inositol 1,3,4,5-tetrakisphosphate [cytosol] ⇌ 1D-myo-inositol 1,3,4,5-tetrakisphosphate [extracellular space]

7933. MNXR190214_e
   Undecaprenyl-diphospho N-acetylglucosamine-N-acetylmannosaminuronate-N-acetamido-4,6-dideoxy-D-galactose [cytosol] ⇌ Undecaprenyl-diphospho N-acetylglucosamine-N-acetylmannosaminuronate-N-acetamido-4,6-dideoxy-D-galactose [extracellular space]

7934. MNXR190215_e
   H(+) [cytosol] + alpha-D-FucNAc4-(1->4)-beta-D-ManNAcA-(1->4)-D-GlcNAc-undecaprenyl diphosphate [extracellular space] ⇌ alpha-D-FucNAc4-(1->4)-beta-D-ManNAcA-(1->4)-D-GlcNAc-undecaprenyl diphosphate [cytosol] + H(+) [extracellular space]

7935. MNXR190390_e
   (2E)-dodecenoyl-CoA [cytosol] ⇌ (2E)-dodecenoyl-CoA [extracellular space]

7936. MNXR190392_e
   (2E)-octenoyl-CoA [cytosol] ⇌ (2E)-octenoyl-CoA [extracellular space]

7937. MNXR190394_e
   hexanoyl-CoA [cytosol] ⇌ hexanoyl-CoA [extracellular space]

7938. MNXR190398_e
   3-methyl-(2E)-glutaconyl-CoA [cytosol] ⇌ 3-methyl-(2E)-glutaconyl-CoA [extracellular space]

7939. MNXR190424_e
   (2E)-2-methylbut-2-enoyl-CoA [cytosol] ⇌ (2E)-2-methylbut-2-enoyl-CoA [extracellular space]

7940. MNXR190432_e
   H(+) [cytosol] + 3'-AMP [cytosol] ⇌ H(+) [extracellular space] + 3'-AMP [extracellular space]

7941. MNXR190434_e
   3'-AMP [cytosol] ⇌ 3'-AMP [extracellular space]

7942. MNXR190446_e
   (S)-3-methyl-2-oxopentanoate [cytosol] ⇌ (S)-3-methyl-2-oxopentanoate [extracellular space]

7943. MNXR94927_e
   H(+) [cytosol] + (S)-3-methyl-2-oxopentanoate [cytosol] ⇌ H(+) [extracellular space] + (S)-3-methyl-2-oxopentanoate [extracellular space]

7944. MNXR190464_e
   H(+) [cytosol] + 3'-UMP [cytosol] ⇌ H(+) [extracellular space] + 3'-UMP [extracellular space]

Subsystem: Transport